Alanine, aspartate and glutamate metabolism in Candidatus Carsonella ruddii HT isolate Thao2000
Subsystem of Path2Models BMID000000142723, a genome-scale metabolic model of Candidatus Carsonella ruddii HT isolate Thao2000. It holds 5 reactions and 5 genes.
The model assigns no subsystems; reactions are grouped by the KEGG pathway of their KEGG reaction, so a group may be only a fragment of its pathway. Arrows are two-way because the pipeline did not curate directions.

reaction | equation | compartment | EC | gene rule | PMID
MNXR33037_i: hydrogen-carbonate:L-glutamine amido-ligase (ADP-forming, carbamate-phosphorylating) | H2O + 2 ATP + L-glutamine zwitterion + bicarbonate <-> 2 H(+) + carbamoyl phosphate(2-) + 2 ADP + L-glutamate + phosphate | intracellular | 6.3.5.5 | A355_077 or A355_078 | -
MNXR32068_i: (S)-1-pyrroline-5-carboxylate:NAD+ oxidoreductase | 2 H2O + (S)-1-pyrroline-5-carboxylate + NAD(+) <-> H(+) + NADH(2-) + L-glutamate | intracellular | 1.5.1.-, 1.5.1.12 | A355_093 | -
MNXR32829_i: (S)-1-pyrroline-5-carboxylate:NADP+ oxidoreductase | 2 H2O + (S)-1-pyrroline-5-carboxylate + NADP(+) <-> H(+) + NADPH + L-glutamate | intracellular | 1.5.1.12 | A355_093 | -
MNXR782_i: 2-(Nomega-L-arginino)succinate arginine-lyase (fumarate-forming) | L-argininium(1+) + fumarate(2-) <-> (N(omega)-L-arginino)succinate(1-) | intracellular | 4.3.2.1 | A355_0205 | -
MNXR783_i: L-Citrulline:L-aspartate ligase (AMP-forming) | H(+) + diphosphate(3-) + AMP + (N(omega)-L-arginino)succinate(1-) <-> L-citrulline zwitterion + ATP + L-aspartate(1-) | intracellular | 6.3.4.5 | A355_0124 | -